Cardiolipin Biosynthesis CL(a-13:0/i-12:0/i-15:0/i-21:0)[rac] (SMP0430809)

Organism: Mus musculus
Category: Metabolite Pathway / Metabolic

Description
Cardiolipin (CL) is an important component of the inner mitochondrial membrane where it constitutes about 20% of the total lipid composition. It is essential for the optimal function of numerous enzymes that are involved in mitochondrial energy metabolism (Wikipedia). Cardiolipin biosynthesis occurs mainly in the mitochondria, but there also exists an alternative synthesis route for CDP-diacylglycerol that takes place in the endoplasmic reticulum. This second route may supplement this pathway. All membrane-localized enzymes are coloured dark green in the image. First, dihydroxyacetone phosphate (or glycerone phosphate) from glycolysis is used by the cytosolic enzyme glycerol-3-phosphate dehydrogenase [NAD(+)] to synthesize sn-glycerol 3-phosphate. Second, the mitochondrial outer membrane enzyme glycerol-3-phosphate acyltransferase esterifies an acyl-group to the sn-1 position of sn-glycerol 3-phosphate to form 1-acyl-sn-glycerol 3-phosphate (lysophosphatidic acid or LPA). Third, the enzyme 1-acyl-sn-glycerol-3-phosphate acyltransferase converts LPA into phosphatidic acid (PA or 1,2-diacyl-sn-glycerol 3-phosphate) by esterifying an acyl-group to the sn-2 position of the glycerol backbone. PA is then transferred to the inner mitochondrial membrane to continue cardiolipin synthesis. Fourth, magnesium-dependent phosphatidate cytidylyltransferase catalyzes the conversion of PA into CDP-diacylglycerol. Fifth, CDP-diacylglycerol--glycerol-3-phosphate 3-phosphatidyltransferase synthesizes phosphatidylglycerophosphate (PGP). Sixth, phosphatidylglycerophosphatase and protein-tyrosine phosphatase dephosphorylates PGP to form phosphatidylglycerol (PG). Last, cardiolipin synthase catalyzes the synthesis of cardiolipin by transferring a phosphatidyl group from a second CDP-diacylglycerol to PG. It requires a divalent metal cation cofactor.

Proteins
Glycerol-3-phosphate dehydrogenase [NAD(+)], cytoplasmic (Gpd1, P13707); Glycerol-3-phosphate dehydrogenase [NAD(+)], cytoplasmic (Gpd1, Q5DTS5); 1-Acyl-sn-glycerol-3-phosphate acyltransferase epsilon (Agpat5, Q9D1E8); 1-acyl-sn-glycerol-3-phosphate acyltransferase epsilon (Agpat5, Q8CGN6); Phosphatidate cytidylyltransferase 2 (Cds2, Q99L43); Phosphatidate cytidylyltransferase 2 (Cds2, Q6NSU1); CDP-diacylglycerol--glycerol-3-phosphate 3-phosphatidyltransferase, mitochondrial (Pgs1, Q8BHF7); CDP-diacylglycerol--glycerol-3-phosphate 3-phosphatidyltransferase, mitochondrial (Pgs1, Q8R4R7); Phosphatidylglycerophosphatase and protein-tyrosine phosphatase 1 (Ptpmt1, Q66GT5); Phosphatidylglycerophosphatase and protein-tyrosine phosphatase 1 (Ptpmt1, Q9D622); Glycerol-3-phosphate acyltransferase; Cardiolipin synthase

Genes in the diagram
Gpam, Crls1

Metabolites
Anteisotridecanoyl-CoA; CDP-DG(a-13:0/i-12:0); CDP-DG(i-15:0/i-21:0); Coenzyme A; Cytidine monophosphate; Cytidine triphosphate; Dihydroxyacetone phosphate; Glycerol 3-phosphate; Hydrogen Ion; Isododecanoyl-CoA; LysoPA(a-13:0/0:0); NAD; NADH; PA(a-13:0/i-12:0); PG(16:0/16:0); PGP(a-13:0/i-12:0); Phosphate; Pyrophosphate; Water

Reactions among these elements
1. Dihydroxyacetone phosphate + NADH => Glycerol 3-phosphate + NAD; catalyst: Glycerol-3-phosphate dehydrogenase [NAD(+)], cytoplasmic (Gpd1)
2. Anteisotridecanoyl-CoA + Glycerol 3-phosphate => Coenzyme A + LysoPA(a-13:0/0:0); catalyst: Glycerol-3-phosphate acyltransferase
3. LysoPA(a-13:0/0:0) + Isododecanoyl-CoA => PA(a-13:0/i-12:0) + Coenzyme A; catalyst: 1-Acyl-sn-glycerol-3-phosphate acyltransferase epsilon
4. Cytidine triphosphate + PA(a-13:0/i-12:0) => Pyrophosphate + CDP-DG(a-13:0/i-12:0); catalyst: Phosphatidate cytidylyltransferase 2
5. CDP-DG(a-13:0/i-12:0) + Glycerol 3-phosphate => PGP(a-13:0/i-12:0) + Cytidine monophosphate; catalyst: CDP-diacylglycerol--glycerol-3-phosphate 3-phosphatidyltransferase, mitochondrial

References
PMID 3027100, PMID 3755721, PMID 3015943, PMID 1721057, PMID 16682971, PMID 16141072